One subsystem of Nocardioides sp. T5 (Dengtongchu/Genome-metabolic-model), a genome-scale metabolic model of Nocardioides sp. T5: 3 reactions and 5 genes.
The model file names no subsystems; reactions are grouped by the subsystem or pathway that their identifiers have in BiGG, VMH, KEGG or MetaCyc, so a group may be only a fragment of its pathway.

1. Myo Inositol 1 phosphate synthase, EC 5.5.1.4
   D-Glucose 6-phosphate -> 1D-myo-Inositol 1-phosphate  (cytosol)
   Genes: XPB94501_1

2. 1D-myo-inositol-3-phosphate lyase (isomerizing), EC 5.5.1.4
   D-Glucose 6-phosphate <-> 1D-myo-Inositol 3-phosphate  (cytosol)
   Genes: XPB94501_1 or XPB94992_1

3. 1D-myo-Inositol 3-phosphate phosphohydrolase, EC 3.1.3.25
   H2O + 1D-myo-Inositol 3-phosphate -> Myo-Inositol + Phosphate  (cytosol)
   Genes: XPB92820_1 or XPB93601_1 or XPB96568_1

Genes: XPB94501_1, XPB92820_1, XPB93601_1, XPB96568_1, XPB94992_1

Subsystem: Inositol phosphate metabolism